Cardiolipin Biosynthesis CL(18:2(9Z,11Z)/16:0/16:1(9Z)/16:0) (SMP0656200)

Organism: Rattus norvegicus
Category: Metabolite Pathway / Metabolic
Propagated by homology from SMP0216416

Description:
Cardiolipin (CL) is an important component of the inner mitochondrial membrane where it constitutes about 20% of the total lipid composition. It is essential for the optimal function of numerous enzymes that are involved in mitochondrial energy metabolism (Wikipedia). Cardiolipin biosynthesis occurs mainly in the mitochondria, but there also exists an alternative synthesis route for CDP-diacylglycerol that takes place in the endoplasmic reticulum. This second route may supplement this pathway. All membrane-localized enzymes are coloured dark green in the image. First, dihydroxyacetone phosphate (or glycerone phosphate) from glycolysis is used by the cytosolic enzyme glycerol-3-phosphate dehydrogenase [NAD(+)] to synthesize sn-glycerol 3-phosphate. Second, the mitochondrial outer membrane enzyme glycerol-3-phosphate acyltransferase esterifies an acyl-group to the sn-1 position of sn-glycerol 3-phosphate to form 1-acyl-sn-glycerol 3-phosphate (lysophosphatidic acid or LPA). Third, the enzyme 1-acyl-sn-glycerol-3-phosphate acyltransferase converts LPA into phosphatidic acid (PA or 1,2-diacyl-sn-glycerol 3-phosphate) by esterifying an acyl-group to the sn-2 position of the glycerol backbone. PA is then transferred to the inner mitochondrial membrane to continue cardiolipin synthesis. Fourth, magnesium-dependent phosphatidate cytidylyltransferase catalyzes the conversion of PA into CDP-diacylglycerol. Fifth, CDP-diacylglycerol--glycerol-3-phosphate 3-phosphatidyltransferase synthesizes phosphatidylglycerophosphate (PGP). Sixth, phosphatidylglycerophosphatase and protein-tyrosine phosphatase dephosphorylates PGP to form phosphatidylglycerol (PG). Last, cardiolipin synthase catalyzes the synthesis of cardiolipin by transferring a phosphatidyl group from a second CDP-diacylglycerol to PG. It requires a divalent metal cation cofactor.

References:
PMID 15057822, PMID 22673903, PMID 15489334, PMID 15632090